One subsystem of AGORA2 Bacteroides nov ERR1022359, a genome-scale metabolic model of Bacteroides nov ERR1022359, version 2.01: 23 reactions and 24 genes.

1. Acetyl Coenzyme A Synthetase, EC 6.2.1.1
   Acetate + ATP + CoA -> Acetyl-CoA + AMP + Diphosphate  (cytosol)
   Rhea 23179; KEGG R00235; MetaNetX MNXR95413

2. alcohol dehydrogenase (ethanol), EC 1.1.1.1, 1.1.1.71
   Ethanol + NAD+ <-> Acetaldehyde + H+ + NADH  (cytosol)
   Genes: ERR1022359.contigs.RAST.CDS.2174
   Rhea 25293; KEGG R00754; MetaNetX MNXR95725

3. Enolase, EC 4.2.1.11
   D-Glycerate 2-phosphate <-> H2O + Phosphoenolpyruvate  (cytosol)
   Genes: ERR1022359.contigs.RAST.CDS.185
   Rhea 10167; KEGG R00658; MetaNetX MNXR97932

4. Pyruvate Kinase, EC 2.7.1.40
   ADP + H+ + Phosphoenolpyruvate -> ATP + Pyruvate  (cytosol)
   Genes: ERR1022359.contigs.RAST.CDS.1142
   Rhea 18160; KEGG R00200; MetaNetX MNXR103371

5. Pyruvate,phosphate dikinase., EC 2.7.9.1
   ATP + phosphate + Pyruvate -> AMP + H+ + Phosphoenolpyruvate + Diphosphate  (cytosol)
   Genes: ERR1022359.contigs.RAST.CDS.757
   MetaNetX MNXR4389

6. phosphoenolpyruvate synthase, EC 2.7.9.2
   ATP + H2O + Pyruvate -> AMP + 2 H+ + Phosphoenolpyruvate + phosphate  (cytosol)
   Genes: ERR1022359.contigs.RAST.CDS.1249
   MetaNetX MNXR4414

7. aldose 1-epimerase (glucose), reversible, EC 5.1.3.3
   beta D-glucose <-> D-glucose  (cytosol)
   Genes: ERR1022359.contigs.RAST.CDS.2505 or ERR1022359.contigs.RAST.CDS.1637 or ERR1022359.contigs.RAST.CDS.332 or ERR1022359.contigs.RAST.CDS.664
   MetaNetX MNXR93728

8. Hexokinase (D-Glucose:ATP), EC 2.7.1.1, 2.7.1.2
   ATP + D-glucose -> ADP + D-Glucose 6-phosphate + H+  (cytosol)
   Genes: ERR1022359.contigs.RAST.CDS.493 or ERR1022359.contigs.RAST.CDS.651
   Rhea 17828; KEGG R00299; MetaNetX MNXR100612

9. alpha-D-Glucose 6-phosphate ketol-isomerase, EC 5.3.1.9
   D-Glucose 6-phosphate <-> beta-D-glucose 6-phosphate  (cytosol)
   Genes: ERR1022359.contigs.RAST.CDS.1310
   MetaNetX MNXR69084

10. beta-D-Glucose 6-phosphate ketol-isomerase, EC 5.3.1.9
   beta-D-glucose 6-phosphate <-> D-Fructose 6-phosphate  (cytosol)
   Genes: ERR1022359.contigs.RAST.CDS.1310
   MetaNetX MNXR82946

11. Phosphofructokinase, EC 2.7.1.11
   ATP + D-Fructose 6-phosphate -> ADP + D-Fructose 1,6-bisphosphate + H+  (cytosol)
   Genes: ERR1022359.contigs.RAST.CDS.2309 or ERR1022359.contigs.RAST.CDS.1098
   MetaNetX MNXR102507

12. Fructose-Bisphosphate Aldolase, EC 4.1.2.13
   D-Fructose 1,6-bisphosphate <-> Dihydroxyacetone phosphate + Glyceraldehyde 3-phosphate  (cytosol)
   Genes: ERR1022359.contigs.RAST.CDS.889
   Rhea 14732; KEGG R01068; MetaNetX MNXR99459

13. Triose-Phosphate Isomerase, EC 5.3.1.1
   Dihydroxyacetone phosphate <-> Glyceraldehyde 3-phosphate  (cytosol)
   Genes: ERR1022359.contigs.RAST.CDS.905 or ERR1022359.contigs.RAST.CDS.906
   KEGG R01015; MetaNetX MNXR104918

14. Glyceraldehyde-3-Phosphate Dehydrogenase, EC 1.2.1.12, 1.2.1.59
   Glyceraldehyde 3-phosphate + NAD+ + phosphate <-> 3-Phospho-D-glyceroyl phosphate + H+ + NADH  (cytosol)
   Genes: ERR1022359.contigs.RAST.CDS.398
   Rhea 10303; KEGG R01061; MetaNetX MNXR100040

15. Phosphoglycerate Kinase, EC 2.7.2.3
   3-Phospho-D-glycerate + ATP <-> 3-Phospho-D-glyceroyl phosphate + ADP  (cytosol)
   Genes: ERR1022359.contigs.RAST.CDS.1579
   Rhea 14804; KEGG R01512; MetaNetX MNXR102538

16. Fructose-Bisphosphatase, EC 3.1.3.11
   D-Fructose 1,6-bisphosphate + H2O -> D-Fructose 6-phosphate + phosphate  (cytosol)
   Genes: ERR1022359.contigs.RAST.CDS.410
   MetaNetX MNXR99465

17. Glucose-6-Phosphate Isomerase, EC 5.3.1.9
   D-Glucose 6-phosphate <-> D-Fructose 6-phosphate  (cytosol)
   Genes: ERR1022359.contigs.RAST.CDS.1310
   MetaNetX MNXR102535

18. phosphoglucomutase, EC 5.4.2.2
   beta D-Glucose 1-phosphate <-> beta-D-glucose 6-phosphate  (cytosol)
   Genes: ERR1022359.contigs.RAST.CDS.1311
   MetaNetX MNXR6562

19. Phosphoglucomutase, EC 5.4.2.2, 5.4.2.5, 5.4.2.8
   D-Glucose 1-phosphate <-> D-Glucose 6-phosphate  (cytosol)
   Genes: ERR1022359.contigs.RAST.CDS.2096
   KEGG R08639; MetaNetX MNXR102548

20. ATPD-glucose 6-phosphotransferase, EC 2.7.1.1
   ATP + beta D-glucose -> ADP + beta-D-glucose 6-phosphate + H+  (cytosol)
   Genes: ERR1022359.contigs.RAST.CDS.651 or ERR1022359.contigs.RAST.CDS.493
   MetaNetX MNXR5673

21. pyruvate dehydrogenase (dihydrolipoamide dehydrogenase), EC 1.8.1.4
   dihydrolipoamide + NAD+ -> H+ + lipoamide + NADH  (cytosol)
   Genes: ERR1022359.contigs.RAST.CDS.1418
   MetaNetX MNXR55548

22. Phosphofructokinase, EC 2.7.1.11
   ATP + D-Tagatose 6-phosphate -> ADP + H+ + D-Tagatose 1,6-biphosphate  (cytosol)
   Genes: ERR1022359.contigs.RAST.CDS.1098 or ERR1022359.contigs.RAST.CDS.2309
   MetaNetX MNXR4173

23. Phosphoglycerate Mutase, EC 5.4.2.1, 5.4.2.11, 5.4.2.12
   D-Glycerate 2-phosphate <-> 3-Phospho-D-glycerate  (cytosol)
   Genes: ERR1022359.contigs.RAST.CDS.1840
   Rhea 15904; KEGG R01518; MetaNetX MNXR102547

Subsystem: Glycolysis/gluconeogenesis